Transport, Inner Membrane in Bifidobacterium thermophilum JCM 1207
Subsystem of EMBL GEMs Bifidobacterium thermophilum JCM 1207, a genome-scale metabolic model of Bifidobacterium thermophilum JCM 1207. It holds 51 reactions and 26 genes.
The model file names no subsystems; reactions are grouped by the subsystem or pathway that their identifiers have in BiGG, VMH, KEGG or MetaCyc, so a group may be only a fragment of its pathway.

1. 2-Acyl-sn-glycero-3-phosphatidate (n-C16:0) transporter via facilitated diffusion (periplasm)
   2-hexadecanoyl-sn-glycerol 3-phosphate [periplasm] => 2-hexadecanoyl-sn-glycerol 3-phosphate [cytosol]

2. 2-Acyl-sn-glycero-3-phosphoethanolamine (n-C12:0) transporter via facilitated diffusion (periplasm)
   2-Acyl-sn-glycero-3-phosphoethanolamine (n-C12:0) [periplasm] => 2-Acyl-sn-glycero-3-phosphoethanolamine (n-C12:0) [cytosol]

3. 2-Acyl-sn-glycero-3-phosphoethanolamine (n-C14:0) transporter via facilitated diffusion (periplasm)
   2-Acyl-sn-glycero-3-phosphoethanolamine (n-C14:0) [periplasm] => 2-Acyl-sn-glycero-3-phosphoethanolamine (n-C14:0) [cytosol]

4. 2-Acyl-sn-glycero-3-phosphoethanolamine (n-C14:1) transporter via facilitated diffusion (periplasm)
   2-Acyl-sn-glycero-3-phosphoethanolamine (n-C14:1) [periplasm] => 2-Acyl-sn-glycero-3-phosphoethanolamine (n-C14:1) [cytosol]

5. 2-Acyl-sn-glycero-3-phosphoethanolamine (n-C16:0) transporter via facilitated diffusion (periplasm)
   2-Acyl-sn-glycero-3-phosphoethanolamine (n-C16:0) [periplasm] => 2-Acyl-sn-glycero-3-phosphoethanolamine (n-C16:0) [cytosol]

6. 2-Acyl-sn-glycero-3-phosphoethanolamine (n-C16:1) transporter via facilitated diffusion (periplasm)
   2-Acyl-sn-glycero-3-phosphoethanolamine (n-C16:1) [periplasm] => 2-Acyl-sn-glycero-3-phosphoethanolamine (n-C16:1) [cytosol]

7. 2-Acyl-sn-glycero-3-phosphoethanolamine (n-C18:0) transporter via facilitated diffusion (periplasm)
   2-Acyl-sn-glycero-3-phosphoethanolamine (n-C18:0) [periplasm] => 2-Acyl-sn-glycero-3-phosphoethanolamine (n-C18:0) [cytosol]

8. 2-Acyl-sn-glycero-3-phosphoethanolamine (n-C18:1) transporter via facilitated diffusion (periplasm)
   2-Acyl-sn-glycero-3-phosphoethanolamine (n-C18:1) [periplasm] => 2-Acyl-sn-glycero-3-phosphoethanolamine (n-C18:1) [cytosol]

9. 4 hydroxyphenylacetate transport in via proton symport periplasm
   H+ [periplasm] + 4-Hydroxyphenylacetate [periplasm] => H+ [cytosol] + 4-Hydroxyphenylacetate [cytosol]
   Genes: WP_044279336.1

10. Adenine transport via proton symport (reversible) (periplasm)
   Adenine [periplasm] + H+ [periplasm] <=> Adenine [cytosol] + H+ [cytosol]
   Genes: WP_044091583.1

11. D-alanyl-D-alanine (DalaDala) transport via ABC system (periplasm)
   ATP [cytosol] + H2O [cytosol] + D-Alanyl-D-alanine [periplasm] => ADP [cytosol] + D-Alanyl-D-alanine [cytosol] + H+ [cytosol] + Phosphate [cytosol]
   Genes: WP_044279520.1 and WP_044280215.1 and WP_044280696.1 and WP_081885507.1 and WP_081885657.1

12. Allantoin transport in via proton symport (periplasm)
   Allantoin [periplasm] + H+ [periplasm] <=> Allantoin [cytosol] + H+ [cytosol]
   Genes: WP_044280015.1

13. L-arabinose transport via proton antiport (periplasm)
   L-Arabinose [cytosol] + H+ [periplasm] => H+ [cytosol] + L-Arabinose [periplasm]
   Genes: WP_081885588.1

14. L-arginine transport via ABC system (periplasm), EC 3.6.3.21
   ATP [cytosol] + H2O [cytosol] + L-Arginine [periplasm] => ADP [cytosol] + L-Arginine [cytosol] + H+ [cytosol] + Phosphate [cytosol]
   Genes: WP_044279546.1 and WP_044279547.1

15. Arginine/agmatine antiport (periplasm)
   Agmatine [cytosol] + L-Arginine [periplasm] <=> L-Arginine [cytosol] + Agmatine [periplasm]

16. L-asparagine reversible transport via proton symport (periplasm)
   L-Asparagine [periplasm] + H+ [periplasm] <=> L-Asparagine [cytosol] + H+ [cytosol]
   Genes: WP_044280821.1

17. Calcium transport via ABC system (periplasm), EC 3.6.3.8
   ATP [cytosol] + H2O [cytosol] + Calcium [periplasm] => ADP [cytosol] + Calcium [cytosol] + H+ [cytosol] + Phosphate [cytosol]
   Genes: WP_044280355.1

18. L-Cysteinylglycine (Cys-Gly) transport via ABC system (periplasm)
   ATP [cytosol] + H2O [cytosol] + Cys-Gly [periplasm] => ADP [cytosol] + Cys-Gly [cytosol] + H+ [cytosol] + Phosphate [cytosol]
   Genes: WP_044279520.1 and WP_044280215.1 and WP_044280696.1 and WP_081885507.1 and WP_081885657.1

19. D-arabinose transport via proton antiport (periplasm)
   H+ [periplasm] + D Arabinose [cytosol] => H+ [cytosol] + D Arabinose [periplasm]
   Genes: WP_044280287.1 or WP_081885588.1

20. Iron (II) transport via ABC system (GTP) (periplasm)
   GTP [cytosol] + H2O [cytosol] + Fe2+ [periplasm] => Fe2+ [cytosol] + GDP [cytosol] + H+ [cytosol] + Phosphate [cytosol]
   Genes: WP_044279900.1

21. Iron (III) transport via ABC system (GTP) (periplasm)
   GTP [cytosol] + H2O [cytosol] + Fe3+ [periplasm] => Fe3+ [cytosol] + GDP [cytosol] + H+ [cytosol] + Phosphate [cytosol]
   Genes: WP_044279900.1

22. D-galactose transport in via proton symport (periplasm)
   D-Galactose [periplasm] + H+ [periplasm] => D-Galactose [cytosol] + H+ [cytosol]
   Genes: WP_081885668.1

23. D-glucose transport in via proton symport (periplasm)
   D-Glucose [periplasm] + H+ [periplasm] => D-Glucose [cytosol] + H+ [cytosol]
   Genes: WP_081885668.1

24. L-glutamine transport via ABC system (periplasm), EC 3.6.3.21
   ATP [cytosol] + H2O [cytosol] + L-Glutamine [periplasm] => ADP [cytosol] + L-Glutamine [cytosol] + H+ [cytosol] + Phosphate [cytosol]
   Genes: WP_044279546.1 and WP_044279547.1

25. Na+/glutamate symport (periplasm)
   L-Glutamate [periplasm] + Sodium [periplasm] => L-Glutamate [cytosol] + Sodium [cytosol]

26. H2O transport via diffusion (periplasm)
   H2O [periplasm] <=> H2O [cytosol]
   Genes: WP_052364611.1 (can also be spontaneous)

27. L-histidine transport via ABC system (periplasm), EC 3.6.3.21
   ATP [cytosol] + H2O [cytosol] + L-Histidine [periplasm] => ADP [cytosol] + H+ [cytosol] + L-Histidine [cytosol] + Phosphate [cytosol]
   Genes: WP_044279546.1 and WP_044279547.1

28. L-histidine reversible transport via proton symport (periplasm)
   H+ [periplasm] + L-Histidine [periplasm] <=> H+ [cytosol] + L-Histidine [cytosol]
   Genes: WP_044280422.1

29. Lactose transport via proton aniport (periplasm)
   Lactose [cytosol] + H+ [periplasm] => H+ [cytosol] + Lactose [periplasm]
   Genes: WP_081885588.1

30. L-lysine transport via ABC system (periplasm), EC 3.6.3.21
   ATP [cytosol] + H2O [cytosol] + L-Lysine [periplasm] => ADP [cytosol] + H+ [cytosol] + L-Lysine [cytosol] + Phosphate [cytosol]
   Genes: WP_044279546.1 and WP_044279547.1

31. S-methylmethionine permease (periplasm)
   H+ [periplasm] + S-Methyl-L-methionine [periplasm] => H+ [cytosol] + S-Methyl-L-methionine [cytosol]
   Genes: WP_044280863.1

32. Manganese (Mn+2) transport in via proton symport (periplasm)
   H+ [periplasm] + Mn2+ [periplasm] => H+ [cytosol] + Mn2+ [cytosol]
   Genes: WP_081885562.1

33. Phosphatidate transport via ABC system (n-C16:0, periplasm)
   ATP [cytosol] + H2O [cytosol] + 1,2-dihexadecanoyl-sn-glycerol 3-phosphate [cytosol] => ADP [cytosol] + H+ [cytosol] + Phosphate [cytosol] + 1,2-dihexadecanoyl-sn-glycerol 3-phosphate [periplasm]
   Genes: WP_044280436.1

34. Phosphatidylethanolamine transport via ABC system (n-C12:0, periplasm)
   ATP [cytosol] + H2O [cytosol] + Phosphatidylethanolamine (didodecanoyl, n-C12:0) [cytosol] => ADP [cytosol] + H+ [cytosol] + Phosphate [cytosol] + Phosphatidylethanolamine (didodecanoyl, n-C12:0) [periplasm]
   Genes: WP_044280436.1

35. Phosphatidylethanolamine transport via ABC system (n-C14:0, periplasm)
   ATP [cytosol] + H2O [cytosol] + Phosphatidylethanolamine (ditetradecanoyl, n-C14:0) [cytosol] => ADP [cytosol] + H+ [cytosol] + Phosphate [cytosol] + Phosphatidylethanolamine (ditetradecanoyl, n-C14:0) [periplasm]
   Genes: WP_044280436.1

36. Phosphatidylethanolamine transport via ABC system (n-C14:1, periplasm)
   ATP [cytosol] + H2O [cytosol] + Phosphatidylethanolamine (ditetradec-7-enoyl, n-C14:1) [cytosol] => ADP [cytosol] + H+ [cytosol] + Phosphate [cytosol] + Phosphatidylethanolamine (ditetradec-7-enoyl, n-C14:1) [periplasm]
   Genes: WP_044280436.1

37. Phosphatidylethanolamine transport via ABC system (n-C16:0, periplasm)
   ATP [cytosol] + H2O [cytosol] + Phosphatidylethanolamine (dihexadecanoyl, n-C16:0) [cytosol] => ADP [cytosol] + H+ [cytosol] + Phosphate [cytosol] + Phosphatidylethanolamine (dihexadecanoyl, n-C16:0) [periplasm]
   Genes: WP_044280436.1

38. Phosphatidylethanolamine transport via ABC system (n-C16:1, periplasm)
   ATP [cytosol] + H2O [cytosol] + Phosphatidylethanolamine (dihexadec-9enoyl, n-C16:1) [cytosol] => ADP [cytosol] + H+ [cytosol] + Phosphate [cytosol] + Phosphatidylethanolamine (dihexadec-9enoyl, n-C16:1) [periplasm]
   Genes: WP_044280436.1

39. Phosphatidylethanolamine transport via ABC system (n-C18:0, periplasm)
   ATP [cytosol] + H2O [cytosol] + Phosphatidylethanolamine (dioctadecanoyl, n-C18:0) [cytosol] => ADP [cytosol] + H+ [cytosol] + Phosphate [cytosol] + Phosphatidylethanolamine (dioctadecanoyl, n-C18:0) [periplasm]
   Genes: WP_044280436.1

40. Phosphatidylethanolamine transport via ABC system (n-C18:1, periplasm)
   ATP [cytosol] + H2O [cytosol] + Phosphatidylethanolamine (dioctadec-11-enoyl, n-C18:1) [cytosol] => ADP [cytosol] + H+ [cytosol] + Phosphate [cytosol] + Phosphatidylethanolamine (dioctadec-11-enoyl, n-C18:1) [periplasm]
   Genes: WP_044280436.1

41. L-phenylalanine reversible transport via proton symport (periplasm)
   H+ [periplasm] + L-Phenylalanine [periplasm] <=> H+ [cytosol] + L-Phenylalanine [cytosol]
   Genes: WP_044280422.1 or WP_044280792.1

42. L-tryptophan reversible transport via proton symport (periplasm)
   H+ [periplasm] + L-Tryptophan [periplasm] <=> H+ [cytosol] + L-Tryptophan [cytosol]
   Genes: WP_044280422.1 or WP_044280792.1

43. L-tyrosine reversible transport via proton symport (periplasm)
   H+ [periplasm] + L-Tyrosine [periplasm] <=> H+ [cytosol] + L-Tyrosine [cytosol]
   Genes: WP_044280422.1 or WP_044280792.1

44. Uracil transport in via proton symport (periplasm)
   H+ [periplasm] + Uracil [periplasm] => H+ [cytosol] + Uracil [cytosol]
   Genes: WP_044280140.1

45. Uridine transport in via proton symport (periplasm)
   H+ [periplasm] + Uridine [periplasm] <=> H+ [cytosol] + Uridine [cytosol]

46. Xanthine transport in via proton symport (periplasm)
   H+ [periplasm] + Xanthine [periplasm] => H+ [cytosol] + Xanthine [cytosol]
   Genes: WP_044280003.1

47. Xanthine reversible transport (periplasm)
   Xanthine [periplasm] <=> Xanthine [cytosol]

48. Glutathione export via ABC system (cytoplasm to periplasm)
   ATP [cytosol] + Reduced glutathione [cytosol] + H2O [cytosol] => ADP [cytosol] + H+ [cytosol] + Phosphate [cytosol] + Reduced glutathione [periplasm]

49. Reduced glutathione via ABC system (periplasm)
   ATP [cytosol] + H2O [cytosol] + Reduced glutathione [periplasm] => ADP [cytosol] + Reduced glutathione [cytosol] + H+ [cytosol] + Phosphate [cytosol]
   Genes: (WP_044279525.1 and WP_044280214.1 and WP_044280215.1 and WP_044280696.1) or (WP_044280214.1 and WP_044280215.1 and WP_044280696.1 and WP_081885657.1)

50. Melibiose transport in via symport (periplasm)
   H+ [periplasm] + Melibiose [periplasm] => H+ [cytosol] + Melibiose [cytosol]

51. Melibiose transport in via antiport (periplasm)
   Melibiose [cytosol] + H+ [periplasm] => H+ [cytosol] + Melibiose [periplasm]
   Genes: WP_081885588.1

Genes: WP_044279336.1, WP_044091583.1, WP_044279520.1, WP_044280215.1, WP_044280696.1, WP_081885507.1, WP_081885657.1, WP_044280015.1, WP_081885588.1, WP_044279546.1, WP_044279547.1, WP_044280821.1, WP_044280355.1, WP_044280287.1, WP_044279900.1, WP_081885668.1, WP_044279525.1, WP_044280214.1, WP_052364611.1, WP_044280422.1, WP_044280863.1, WP_081885562.1, WP_044280436.1, WP_044280792.1, WP_044280140.1, WP_044280003.1